Glycolysis/gluconeogenesis in Enterococcus faecium E1392
Subsystem of AGORA2 Enterococcus faecium E1392, a genome-scale metabolic model of Enterococcus faecium E1392, version 2.01. It holds 29 reactions and 42 genes.

1. 6-phospho-beta-glucosidase (6PHBG), EC 3.2.1.86
   H2O + Salicin 6-phosphate => 2-(Hydroxymethyl)phenol + D-Glucose 6-phosphate  (cytosol)
   Genes: OI1_RS11550 or OI1_RS16445 or OI1_RS10970 or OI1_RS21265 or OI1_RS11545 or OI1_RS13785 or OI1_RS13770 or OI1_RS19330

2. alpha-D-Glucose 6-phosphate ketol-isomerase (G6PI), EC 5.3.1.9
   D-Glucose 6-phosphate <=> beta-D-glucose 6-phosphate  (cytosol)
   Genes: OI1_RS10735

3. beta-D-Glucose 6-phosphate ketol-isomerase (G6PI3), EC 5.3.1.9
   beta-D-glucose 6-phosphate <=> D-Fructose 6-phosphate  (cytosol)
   Genes: OI1_RS10735

4. Phosphofructokinase (PFK), EC 2.7.1.11
   ATP + D-Fructose 6-phosphate => ADP + D-Fructose 1,6-bisphosphate + H+  (cytosol)
   Genes: 1138894.3.2834_22.peg

5. Fructose-Bisphosphate Aldolase (FBA), EC 4.1.2.13
   D-Fructose 1,6-bisphosphate <=> Dihydroxyacetone phosphate + Glyceraldehyde 3-phosphate  (cytosol)
   Genes: 1138894.3.1233_5.peg or 1138894.3.1825_5.peg

6. Triose-Phosphate Isomerase (TPI), EC 5.3.1.1
   Dihydroxyacetone phosphate <=> Glyceraldehyde 3-phosphate  (cytosol)
   Genes: 1138894.3.998_45.peg

7. Glyceraldehyde-3-Phosphate Dehydrogenase (GAPD), EC 1.2.1.12, 1.2.1.59
   Glyceraldehyde 3-phosphate + NAD+ + phosphate <=> 3-Phospho-D-glyceroyl phosphate + H+ + NADH  (cytosol)
   Genes: 1138894.3.1000_11.peg or 1138894.3.277_11.peg

8. Phosphoglycerate Kinase (PGK), EC 2.7.2.3
   3-Phospho-D-glycerate + ATP <=> 3-Phospho-D-glyceroyl phosphate + ADP  (cytosol)
   Genes: 1138894.3.999_30.peg

9. Fructose-Bisphosphatase (FBP), EC 3.1.3.11
   D-Fructose 1,6-bisphosphate + H2O => D-Fructose 6-phosphate + phosphate  (cytosol)
   Genes: 1138894.3.1029_9.peg

10. Glucose-6-Phosphate Isomerase (PGI), EC 5.3.1.9
   D-Glucose 6-phosphate <=> D-Fructose 6-phosphate  (cytosol)
   Genes: 1138894.3.760_27.peg

11. phosphoglucomutase (PGMT2), EC 5.4.2.2
   beta D-Glucose 1-phosphate <=> beta-D-glucose 6-phosphate  (cytosol)
   Genes: OI1_RS18785 or OI1_RS12445 or OI1_RS13595 or OI1_RS16520 or OI1_RS15315

12. Phosphoglucomutase (PGMT), EC 5.4.2.2, 5.4.2.5, 5.4.2.8
   D-Glucose 1-phosphate <=> D-Glucose 6-phosphate  (cytosol)
   Genes: OI1_RS11535

13. Salicin 6 phosphate glucohydrolase (6PHBG2), EC 3.2.1.86
   H2O + Salicin 6-phosphate => 2-(Hydroxymethyl)phenol + beta-D-glucose 6-phosphate  (cytosol)
   Genes: OI1_RS13770 or OI1_RS19330 or OI1_RS11545 or OI1_RS13785 or OI1_RS21265 or OI1_RS10970 or OI1_RS16445 or OI1_RS11550

14. Arbutin 6-phosphate glucohydrolase (AB6PGH), EC 3.2.1.86
   Arbutin 6-phosphate + H2O => D-Glucose 6-phosphate + Hydroquinone  (cytosol)
   Genes: OI1_RS21265 or OI1_RS11545 or OI1_RS13785 or OI1_RS13770 or OI1_RS19330 or OI1_RS11550 or OI1_RS10970 or OI1_RS16445

15. Arbutin 6-phosphate glucohydrolase (AB6PGH2), EC 3.2.1.86
   Arbutin 6-phosphate + H2O => beta-D-glucose 6-phosphate + Hydroquinone  (cytosol)
   Genes: OI1_RS13785 or OI1_RS11545 or OI1_RS19330 or OI1_RS13770 or OI1_RS21265 or OI1_RS11550 or OI1_RS16445 or OI1_RS10970

16. Acetyl Coenzyme A Synthetase (ACS), EC 6.2.1.1
   Acetate + ATP + CoA => Acetyl-CoA + AMP + Diphosphate  (cytosol)

17. pyruvate dehydrogenase (dihydrolipoamide) reversible (PDHbr), EC 2.3.1.12
   S-Acetyldihydrolipoamide + CoA <=> Acetyl-CoA + dihydrolipoamide  (cytosol)
   Genes: OI1_RS08105

18. pyruvate dehydrogenase (dihydrolipoamide dehydrogenase) (PDHc), EC 1.8.1.4
   dihydrolipoamide + NAD+ => H+ + lipoamide + NADH  (cytosol)
   Genes: OI1_RS08110 or OI1_RS15980

19. alcohol dehydrogenase (ethanol) (ALCD2x), EC 1.1.1.1, 1.1.1.71
   Ethanol + NAD+ <=> Acetaldehyde + H+ + NADH  (cytosol)
   Genes: OI1_RS14360 or OI1_RS19355

20. 6-phospho-beta-glucosidase (BGLA1), EC 3.2.1.86
   6-Phospho-beta-D-glucosyl-(1,4)-D-glucose + H2O => D-Glucose 6-phosphate + D-glucose  (cytosol)
   Genes: OI1_RS21265 or OI1_RS13785 or OI1_RS11545 or OI1_RS19330 or OI1_RS13770 or OI1_RS11550 or OI1_RS10970 or OI1_RS16445

21. aldose 1-epimerase (glucose), reversible (GALM1r), EC 5.1.3.3
   beta D-glucose <=> D-glucose  (cytosol)
   Genes: OI1_RS15875 or OI1_RS13445 or OI1_RS13600

22. Hexokinase (D-Glucose:ATP) (HEX1), EC 2.7.1.1, 2.7.1.2
   ATP + D-glucose => ADP + D-Glucose 6-phosphate + H+  (cytosol)
   Genes: OI1_RS10340

23. Enolase (ENO), EC 4.2.1.11
   D-Glycerate 2-phosphate <=> H2O + Phosphoenolpyruvate  (cytosol)
   Genes: 1138894.3.997_3.peg

24. Pyruvate Kinase (PYK), EC 2.7.1.40
   ADP + H+ + Phosphoenolpyruvate => ATP + Pyruvate  (cytosol)
   Genes: 1138894.3.2833_36.peg

25. L-Lactate Dehydrogenase (LDH_L), EC 1.1.1.27
   L-lactate + NAD+ <=> H+ + NADH + Pyruvate  (cytosol)
   Genes: OI1_RS08835 or OI1_RS17970

26. fructose-1-phosphate kinase (FRUK), EC 2.7.1.56
   ATP + D-Fructose 1-phosphate => ADP + D-Fructose 1,6-bisphosphate + H+  (cytosol)
   Genes: OI1_RS09910 and unknown gene

27. ATPD-glucose 6-phosphotransferase (HEXb), EC 2.7.1.1
   ATP + beta D-glucose => ADP + beta-D-glucose 6-phosphate + H+  (cytosol)
   Genes: OI1_RS10340

28. Phosphofructokinase (PFK_2), EC 2.7.1.11
   ATP + D-Tagatose 6-phosphate => ADP + H+ + D-Tagatose 1,6-biphosphate  (cytosol)
   Genes: (OI1_RS09910 and unknown gene) or OI1_RS21915

29. Phosphoglycerate Mutase (PGM), EC 5.4.2.1, 5.4.2.11, 5.4.2.12
   D-Glycerate 2-phosphate <=> 3-Phospho-D-glycerate  (cytosol)
   Genes: 1138894.3.1497_33.peg or 1138894.3.1758_33.peg or 1138894.3.547_33.peg